AGORA2 Streptococcus agalactiae CCUG 49072: Sulfur metabolism
Organism: Streptococcus agalactiae CCUG 49072
5 reactions and 10 genes.

- S-Alkyl-L-cysteine S-oxide ⇌ 2-aminoacrylic acid + Alkyl sulfenate in the cytosol. S-Alkyl-L-cysteine S-oxide alkyl-sulfenate-lyase, encoded by WP_000568324.1 or SAG0077_RS115590.
- 2 Aryl thiol + Hydroperoxide ⇌ Water + alcohol + Oxidized thiol-containing reductant (R-S-S-R) in the cytosol. thiol-containing-reductant:hydroperoxide oxidoreductase, encoded by ahpC.
- Acetoacetate + Coenzyme M + Nicotinamide adenine dinucleotide phosphate ⇌ Carbon dioxide + Nicotinamide adenine dinucleotide phosphate - reduced + 2-(2-Oxopropylthio)ethanesulfonate in the cytosol. 2-mercaptoethanesulfonate,acetoacetate:NADP+ oxidoreductase, encoded by WP_000272353.1.
- proton + Nicotinamide adenine dinucleotide phosphate - reduced + Oxidized thioredoxin ⇌ Nicotinamide adenine dinucleotide phosphate + Reduced thioredoxin in the cytosol. Thioredoxin reductase (EC 1.8.1.9), encoded by SAG0077_RS116305 or SAG0077_RS118745. MetaNetX MNXR84310.
- 2 Reduced glutathione + thiosulfate(2-) ⇌ Oxidized glutathione + Hydrogen sulfide + Sulfite in the cytosol. Thiosulfate thiol sulfurtransferase, encoded by WP_000639602.1 or WP_000863499.1 or WP_000173341.1 or SAG0077_RS114485. MetaNetX MNXR84885.